# Arginine biosynthesis - Synechococcus sp. RCC307
KEGG pathway syr00220
Organism: Synechococcus sp. RCC307 (Prokaryotes > Bacteria > Cyanobacteriota > Synechococcus)
The steps and any description are KEGG's general ones. This genome's genes are matched to them by orthology.
Class: Metabolism > Amino acid metabolism

Ornithine biosynthesis, glutamate => ornithine (module M00028, complete in this genome):
(1) L-Glutamate => N-Acetyl-L-glutamate. Acetyl-CoA + L-Glutamate <=> CoA + N-Acetyl-L-glutamate (R00259, EC 2.3.1.1). Catalysed by glutamate N-acetyltransferase / amino-acid N-acetyltransferase: argJ (SynRCC307_2373).
(2) N-Acetyl-L-glutamate => N-Acetyl-L-glutamate 5-phosphate. ATP + N-Acetyl-L-glutamate <=> ADP + N-Acetyl-L-glutamate 5-phosphate (R02649, EC 2.7.2.8). Catalysed by acetylglutamate kinase: argB (SynRCC307_0886).
(3) N-Acetyl-L-glutamate 5-phosphate => N-Acetyl-L-glutamate 5-semialdehyde. N-Acetyl-L-glutamate 5-semialdehyde + Orthophosphate + NADP+ <=> N-Acetyl-L-glutamate 5-phosphate + NADPH + H+ (R03443, EC 1.2.1.38). Catalysed by N-acetyl-gamma-glutamyl-phosphate reductase: argC (SynRCC307_1353).
(4) N-Acetyl-L-glutamate 5-semialdehyde => N-Acetylornithine. N-Acetylornithine + 2-Oxoglutarate <=> N-Acetyl-L-glutamate 5-semialdehyde + L-Glutamate (R02283, EC 2.6.1.11). Catalysed by acetylornithine/N-succinyldiaminopimelate aminotransferase: argD (SynRCC307_0611).
(5) N-Acetylornithine <=> L-Ornithine. N-Acetylornithine + L-Glutamate <=> L-Ornithine + N-Acetyl-L-glutamate (R02282, EC 2.3.1.35). Catalysed by glutamate N-acetyltransferase / amino-acid N-acetyltransferase: argJ.

Arginine biosynthesis, ornithine => arginine (module M00844, complete in this genome):
(1) Carbamoyl phosphate + L-Ornithine => L-Citrulline. Carbamoyl phosphate + L-Ornithine <=> Orthophosphate + L-Citrulline (R01398, EC 2.1.3.3). Catalysed by ornithine carbamoyltransferase: argF (SynRCC307_1755).
(2) L-Citrulline + L-Aspartate => N-(L-Arginino)succinate. ATP + L-Citrulline + L-Aspartate <=> AMP + Diphosphate + N-(L-Arginino)succinate (R01954, EC 6.3.4.5). Catalysed by argininosuccinate synthase: argG (SynRCC307_2522).
(3) N-(L-Arginino)succinate => L-Arginine + Fumarate. N-(L-Arginino)succinate <=> Fumarate + L-Arginine (R01086, EC 4.3.2.1). Catalysed by argininosuccinate lyase: argH (SynRCC307_0013).

Ornithine-ammonia cycle (module M00978, partly present):
(1) Ammonia => L-Glutamine. ATP + L-Glutamate + Ammonia <=> ADP + Orthophosphate + L-Glutamine (R00253, EC 6.3.1.2). Catalysed by glutamine synthetase: glnA (SynRCC307_1296).
(2) L-Glutamine => Carbamoyl phosphate. 2 ATP + L-Glutamine + HCO3- + H2O <=> 2 ADP + Orthophosphate + L-Glutamate + Carbamoyl phosphate (R00575, EC 6.3.5.5). Catalysed by carbamoyl-phosphate synthase large subunit: carB (SynRCC307_0980); carbamoyl-phosphate synthase small subunit: carA (SynRCC307_1331).
(3) Carbamoyl phosphate => L-Citrulline. Reaction R01398 (argF), as in step 1 of module M00844.
(4) L-Citrulline => N-(L-Arginino)succinate. Reaction R01954 (argG), as in step 2 of module M00844.
(5) N-(L-Arginino)succinate => L-Arginine. Reaction R01086 (argH), as in step 3 of module M00844.
(6) L-Arginine => CO2 + Ammonia. Reaction R13308. No gene is listed for this step.

Further reactions:
  L-Glutamine => Ammonia. L-Glutamine + H2O <=> L-Glutamate + Ammonia (R00256, EC 3.5.1.2, 6.3.5.5). Catalysed by carbamoyl-phosphate synthase large subunit: carB; carbamoyl-phosphate synthase small subunit: carA; phosphoribosylformylglycinamidine synthase subunit PurQ / glutaminase: purQ (SynRCC307_1240).
  Urea => Ammonia + HCO3-. Urea + 2 H2O <=> HCO3- + 2 Ammonia (R13420, EC 3.5.1.5). Catalysed by urease subunit alpha: ureC (SynRCC307_2463); urease subunit beta: ureB (SynRCC307_2462); urease subunit gamma: ureA (SynRCC307_2461).
  2-Oxoglutarate => L-Glutamate. L-Aspartate + 2-Oxoglutarate <=> Oxaloacetate + L-Glutamate (R00355, EC 2.6.1.1). Catalysed by aspartate aminotransferase: aspC (SynRCC307_1458).

Modules complete in this genome:
  Ornithine biosynthesis, glutamate => ornithine (M00028)
  Arginine biosynthesis, ornithine => arginine (M00844)
